2-Oxocarboxylic acid metabolism - Pseudomonas aeruginosa LESB58
KEGG pathway pag01210
Organism: Pseudomonas aeruginosa LESB58 (Prokaryotes > Bacteria > other Gammaproteobacteria > Pseudomonas)
The steps and any description are KEGG's general ones. This genome's genes are matched to them by orthology.
Class: Pathway map

2-Oxocarboxylic acids, also called 2-oxo acids and alpha-keto acids, are the most elementary set of metabolites that includes pyruvate (2-oxopropanoate), 2-oxobutanoate, oxaloacetate (2-oxosuccinate) and 2-oxoglutarate. This diagram illustrates the architecture of chain extension and modification reaction modules for 2-oxocarboxylic acids. The chain extension module RM001 is a tricarboxylic pathway where acetyl-CoA derived carbon is used to extend the chain length by one. The chain modification modules RM002 (including RM032) and RM033, together with a reductive amination step (RC00006 or RC00036), generate basic and branched-chain amino acids, respectively. The modification module RM030 is used in the biosynthesis of glucosinolates, a class of plant secondary metabolites, for conversion to oxime followed by addition of thio-glucose moiety. Furthermore, the chain extension from 2-oxoadipate to 2-oxosuberate is followed by coenzyme B biosynthesis in methonogenic archaea.

Valine/isoleucine biosynthesis, pyruvate => valine / 2-oxobutanoate => isoleucine (module M00019, complete in this genome):
1) Pyruvate => (S)-2-Acetolactate. (S)-2-Acetolactate + CO2 <=> 2 Pyruvate (R00226, EC 2.2.1.6). Catalysed by acetolactate synthase I/II/III large subunit: PLES_07471, PLES_32871, PLES_39961, ilvI (PLES_50811); acetolactate synthase I/III small subunit: ilvH (PLES_50801).
2) (S)-2-Acetolactate <=> 3-Hydroxy-3-methyl-2-oxobutanoic acid (R05071, EC 1.1.1.86). Catalysed by ketol-acid reductoisomerase: ilvC (PLES_50791).
3) 3-Hydroxy-3-methyl-2-oxobutanoic acid => (R)-2,3-Dihydroxy-3-methylbutanoate. (R)-2,3-Dihydroxy-3-methylbutanoate + NADP+ <=> 3-Hydroxy-3-methyl-2-oxobutanoic acid + NADPH + H+ (R04440, EC 1.1.1.86). Catalysed by ketol-acid reductoisomerase: ilvC.
* Alternative to steps 2-3: (S)-2-Acetolactate => (R)-2,3-Dihydroxy-3-methylbutanoate. (R)-2,3-Dihydroxy-3-methylbutanoate + NADP+ <=> (S)-2-Acetolactate + NADPH + H+ (R04439, EC 1.1.1.86). Catalysed by ketol-acid reductoisomerase: ilvC.
4) (R)-2,3-Dihydroxy-3-methylbutanoate => 3-Methyl-2-oxobutanoic acid. (R)-2,3-Dihydroxy-3-methylbutanoate <=> 3-Methyl-2-oxobutanoic acid + H2O (R04441, EC 4.2.1.9). Catalysed by dihydroxy-acid dehydratase: ilvD (PLES_03501).
5) 3-Methyl-2-oxobutanoic acid <=> L-Valine. L-Valine + 2-Oxoglutarate <=> 3-Methyl-2-oxobutanoic acid + L-Glutamate (R01214, EC 2.6.1.42). Catalysed by branched-chain amino acid aminotransferase: ilvE (PLES_54021).
6) New starting compound: 2-Oxobutanoate => (S)-2-Aceto-2-hydroxybutanoate. Pyruvate + 2-Oxobutanoate <=> (S)-2-Aceto-2-hydroxybutanoate + CO2 (R08648, EC 2.2.1.6). Catalysed by acetolactate synthase I/II/III large subunit: PLES_07471, PLES_32871, PLES_39961, ilvI; acetolactate synthase I/III small subunit: ilvH.
7) (S)-2-Aceto-2-hydroxybutanoate <=> (R)-3-Hydroxy-3-methyl-2-oxopentanoate (R05069, EC 1.1.1.86). Catalysed by ketol-acid reductoisomerase: ilvC.
8) (R)-3-Hydroxy-3-methyl-2-oxopentanoate => (R)-2,3-Dihydroxy-3-methylpentanoate. (R)-2,3-Dihydroxy-3-methylpentanoate + NADP+ <=> (R)-3-Hydroxy-3-methyl-2-oxopentanoate + NADPH + H+ (R05068, EC 1.1.1.86). Catalysed by ketol-acid reductoisomerase: ilvC.
9) (R)-2,3-Dihydroxy-3-methylpentanoate => (S)-3-Methyl-2-oxopentanoic acid. (R)-2,3-Dihydroxy-3-methylpentanoate <=> (S)-3-Methyl-2-oxopentanoic acid + H2O (R05070, EC 4.2.1.9). Catalysed by dihydroxy-acid dehydratase: ilvD.
10) (S)-3-Methyl-2-oxopentanoic acid <=> L-Isoleucine. L-Isoleucine + 2-Oxoglutarate <=> (S)-3-Methyl-2-oxopentanoic acid + L-Glutamate (R02199, EC 2.6.1.42). Catalysed by branched-chain amino acid aminotransferase: ilvE.

Citrate cycle, first carbon oxidation, oxaloacetate => 2-oxoglutarate (module M00010, complete in this genome):
1) Oxaloacetate + Acetyl-CoA => Citrate. Citrate + CoA <=> Acetyl-CoA + H2O + Oxaloacetate (R00351, EC 2.3.3.1, 2.3.3.5). Catalysed by citrate synthase: gltA (PLES_37471); 2-methylcitrate synthase: prpC (PLES_45471).
2) Citrate => Isocitrate. Citrate <=> cis-Aconitate + H2O (R01325, EC 4.2.1.3). Catalysed by aconitate hydratase: acnA (PLES_37671); aconitate hydratase 2 / 2-methylisocitrate dehydratase: acnB (PLES_35421). Then: Isocitrate <=> cis-Aconitate + H2O (R01900, EC 4.2.1.3). Catalysed by aconitate hydratase: acnA; aconitate hydratase 2 / 2-methylisocitrate dehydratase: acnB. Alternatively: Citrate <=> Isocitrate (R01324, EC 4.2.1.3). Catalysed by aconitate hydratase: acnA; aconitate hydratase 2 / 2-methylisocitrate dehydratase: acnB.
3) Isocitrate => 2-Oxoglutarate. Isocitrate + NADP+ <=> Oxalosuccinate + NADPH + H+ (R01899, EC 1.1.1.42). Catalysed by isocitrate dehydrogenase: idh (PLES_24811), icd (PLES_24821). Then: Oxalosuccinate <=> 2-Oxoglutarate + CO2 (R00268, EC 1.1.1.42). Catalysed by isocitrate dehydrogenase: idh, icd. Alternatively: Isocitrate + NADP+ <=> 2-Oxoglutarate + CO2 + NADPH + H+ (R00267, EC 1.1.1.42). Catalysed by isocitrate dehydrogenase: idh, icd.

Ornithine biosynthesis, glutamate => ornithine (module M00028, complete in this genome):
1) L-Glutamate => N-Acetyl-L-glutamate. Acetyl-CoA + L-Glutamate <=> CoA + N-Acetyl-L-glutamate (R00259, EC 2.3.1.1). Catalysed by glutamate N-acetyltransferase / amino-acid N-acetyltransferase: argJ (PLES_47811); amino-acid N-acetyltransferase: argA (PLES_55981); N-acetylglutamate synthase: PLES_49171.
2) N-Acetyl-L-glutamate => N-Acetyl-L-glutamate 5-phosphate. ATP + N-Acetyl-L-glutamate <=> ADP + N-Acetyl-L-glutamate 5-phosphate (R02649, EC 2.7.2.8). Catalysed by acetylglutamate kinase: argB (PLES_57181).
3) N-Acetyl-L-glutamate 5-phosphate => N-Acetyl-L-glutamate 5-semialdehyde. N-Acetyl-L-glutamate 5-semialdehyde + Orthophosphate + NADP+ <=> N-Acetyl-L-glutamate 5-phosphate + NADPH + H+ (R03443, EC 1.2.1.38). Catalysed by N-acetyl-gamma-glutamyl-phosphate reductase: argC (PLES_06411).
4) N-Acetyl-L-glutamate 5-semialdehyde => N-Acetylornithine. N-Acetylornithine + 2-Oxoglutarate <=> N-Acetyl-L-glutamate 5-semialdehyde + L-Glutamate (R02283, EC 2.6.1.11). Catalysed by acetylornithine/N-succinyldiaminopimelate aminotransferase: PLES_05271.
5) N-Acetylornithine => L-Ornithine. N-Acetylornithine + H2O <=> Acetate + L-Ornithine (R00669, EC 3.5.1.16). Catalysed by acetylornithine deacetylase: argE (PLES_56001), PLES_57861. Alternatively: N-Acetylornithine + L-Glutamate <=> L-Ornithine + N-Acetyl-L-glutamate (R02282, EC 2.3.1.35). Catalysed by glutamate N-acetyltransferase / amino-acid N-acetyltransferase: argJ.

Leucine biosynthesis, 2-oxoisovalerate => 2-oxoisocaproate (module M00432, complete in this genome):
1) 3-Methyl-2-oxobutanoic acid + Acetyl-CoA => alpha-Isopropylmalate. alpha-Isopropylmalate + CoA <=> Acetyl-CoA + 3-Methyl-2-oxobutanoic acid + H2O (R01213, EC 2.3.3.13). Catalysed by 2-isopropylmalate synthase: leuA (PLES_11821), PLES_40921.
2) alpha-Isopropylmalate => (2R,3S)-3-Isopropylmalate. alpha-Isopropylmalate <=> 2-Isopropylmaleate + H2O (R03968, EC 4.2.1.33). Catalysed by 3-isopropylmalate/(R)-2-methylmalate dehydratase large subunit: leuC (PLES_19381); 3-isopropylmalate/(R)-2-methylmalate dehydratase small subunit: leuD (PLES_19391). Then: (2R,3S)-3-Isopropylmalate <=> 2-Isopropylmaleate + H2O (R04001, EC 4.2.1.33). Catalysed by 3-isopropylmalate/(R)-2-methylmalate dehydratase large subunit: leuC; 3-isopropylmalate/(R)-2-methylmalate dehydratase small subunit: leuD.
3) (2R,3S)-3-Isopropylmalate => 4-Methyl-2-oxopentanoate. (2R,3S)-3-Isopropylmalate + NAD+ <=> (2S)-2-Isopropyl-3-oxosuccinate + NADH + H+ (R04426, EC 1.1.1.85). Catalysed by 3-isopropylmalate dehydrogenase: leuB (PLES_19411). Then: 4-Methyl-2-oxopentanoate + CO2 <=> (2S)-2-Isopropyl-3-oxosuccinate (R01652). Non-enzymatic.

Ectoine biosynthesis, aspartate => ectoine (module M00033, partly present):
1) L-Aspartate => 4-Phospho-L-aspartate. ATP + L-Aspartate <=> ADP + 4-Phospho-L-aspartate (R00480, EC 2.7.2.4). Catalysed by aspartate kinase: lysC (PLES_44121).
2) 4-Phospho-L-aspartate => L-Aspartate 4-semialdehyde. L-Aspartate 4-semialdehyde + Orthophosphate + NADP+ <=> 4-Phospho-L-aspartate + NADPH + H+ (R02291, EC 1.2.1.11). Catalysed by aspartate-semialdehyde dehydrogenase: asd (PLES_19421).
3) L-Aspartate 4-semialdehyde => L-2,4-Diaminobutanoate. L-Glutamate + L-Aspartate 4-semialdehyde <=> 2-Oxoglutarate + L-2,4-Diaminobutanoate (R06977, EC 2.6.1.76). Catalysed by diaminobutyrate-2-oxoglutarate transaminase: pvdH (PLES_28831), PLES_30951.
4) L-2,4-Diaminobutanoate => N(gamma)-Acetyldiaminobutyrate. Reaction R06978. No gene is listed for this step.
5) N(gamma)-Acetyldiaminobutyrate => Ectoine. Reaction R06979. No gene is listed for this step.

Isoleucine biosynthesis, pyruvate => 2-oxobutanoate (module M00535, partly present):
1) Pyruvate => (R)-2-Methylmalate. Reaction R07399. No gene is listed for this step.
2) (R)-2-Methylmalate => 2-Methylmaleate. (R)-2-Methylmalate <=> 2-Methylmaleate + H2O (R03896, EC 4.2.1.35). Catalysed by 3-isopropylmalate/(R)-2-methylmalate dehydratase large subunit: leuC; 3-isopropylmalate/(R)-2-methylmalate dehydratase small subunit: leuD.
3) 2-Methylmaleate => D-erythro-3-Methylmalate. 2-Methylmaleate + H2O <=> D-erythro-3-Methylmalate (R03898, EC 4.2.1.35). Catalysed by 3-isopropylmalate/(R)-2-methylmalate dehydratase large subunit: leuC; 3-isopropylmalate/(R)-2-methylmalate dehydratase small subunit: leuD.
4) D-erythro-3-Methylmalate => 2-Oxobutanoate. 2-Oxobutanoate + CO2 + NADH + H+ <=> D-erythro-3-Methylmalate + NAD+ (R00994, EC 1.1.1.85). Catalysed by 3-isopropylmalate dehydrogenase: leuB.

Further reactions:
* 2-Oxoglutarate <=> L-Glutamate. L-Alanine + 2-Oxoglutarate <=> Pyruvate + L-Glutamate (R00258, EC 2.6.1.2). Catalysed by alanine-synthesizing transaminase: PLES_22371.
* Links 2-Oxoglutarate + L-Phenylalanine and L-Glutamate + Phenylpyruvate. L-Phenylalanine + 2-Oxoglutarate <=> Phenylpyruvate + L-Glutamate (R00694, EC 2.6.1.1). Catalysed by aspartate aminotransferase: phhC (PLES_44461).
* Links 2-Oxoglutarate + L-Tyrosine and L-Glutamate + 3-(4-Hydroxyphenyl)pyruvate. L-Tyrosine + 2-Oxoglutarate <=> 3-(4-Hydroxyphenyl)pyruvate + L-Glutamate (R00734, EC 2.6.1.1). Catalysed by aspartate aminotransferase: phhC.
* 2-Oxoglutarate => Succinyl-CoA. 2-Oxoglutarate + CoA + NAD+ <=> Succinyl-CoA + CO2 + NADH + H+ (R08549, EC 1.2.1.105). Catalysed by 2-oxoglutarate dehydrogenase E1 component: sucA (PLES_37421); dihydrolipoyl dehydrogenase: PLES_26171, lpdV (PLES_30541), lpdG (PLES_37401), lpd3 (PLES_52141); 2-oxoglutarate dehydrogenase E2 component (dihydrolipoamide succinyltransferase): sucB (PLES_37411).
* 2-Oxoadipate => Glutaryl-CoA. 2-Oxoadipate + CoA + NAD+ <=> Glutaryl-CoA + CO2 + NADH + H+ (R01933, EC 1.2.1.-). Catalysed by dihydrolipoyl dehydrogenase: PLES_26171, lpdV, lpdG, lpd3; 2-oxoglutarate dehydrogenase E2 component (dihydrolipoamide succinyltransferase): sucB.
* 2-Oxoadipate <=> L-2-Aminoadipate. L-2-Aminoadipate + 2-Oxoglutarate <=> 2-Oxoadipate + L-Glutamate (R01939, EC 2.6.1.39). Catalysed by 2-aminoadipate transaminase: PLES_36731.
* Pyruvate => Acetyl-CoA. Pyruvate + CoA + NAD+ <=> Acetyl-CoA + CO2 + NADH + H+ (R00209, EC 1.2.1.104). Catalysed by pyruvate dehydrogenase E1 component: aceE (PLES_54041); dihydrolipoyl dehydrogenase: PLES_26171, lpdV, lpdG, lpd3; pyruvate dehydrogenase E2 component (dihydrolipoyllysine-residue acetyltransferase): PLES_07751, aceF (PLES_54051).
* 3-Methyl-2-oxobutanoic acid => 2-Methylpropanoyl-CoA. 3-Methyl-2-oxobutanoic acid + CoA + NAD+ <=> 2-Methylpropanoyl-CoA + CO2 + NADH + H+ (R01210, EC 1.2.1.25). Catalysed by 2-oxoisovalerate dehydrogenase E1 component subunit alpha: PLES_16431, bkdA1 (PLES_30571); 2-oxoisovalerate dehydrogenase E1 component subunit beta: PLES_16441, bkdA2 (PLES_30561); dihydrolipoyl dehydrogenase: PLES_26171, lpdV, lpdG, lpd3; 2-oxoisovalerate dehydrogenase E2 component (dihydrolipoyl transacylase): PLES_16451, bkdB (PLES_30551).
* 2-Oxobutanoate <=> (S)-2-Aminobutanoate. (S)-2-Aminobutanoate + 2-Oxoglutarate <=> 2-Oxobutanoate + L-Glutamate (R10991, EC 2.6.1.42). Catalysed by branched-chain amino acid aminotransferase: ilvE.
* (S)-3-Methyl-2-oxopentanoic acid => (S)-2-Methylbutanoyl-CoA. (S)-3-Methyl-2-oxopentanoic acid + CoA + NAD+ <=> (S)-2-Methylbutanoyl-CoA + CO2 + NADH + H+ (R03171, EC 1.2.1.25). Catalysed by 2-oxoisovalerate dehydrogenase E1 component subunit alpha: PLES_16431, bkdA1; 2-oxoisovalerate dehydrogenase E1 component subunit beta: PLES_16441, bkdA2; dihydrolipoyl dehydrogenase: PLES_26171, lpdV, lpdG, lpd3; 2-oxoisovalerate dehydrogenase E2 component (dihydrolipoyl transacylase): PLES_16451, bkdB.
* Oxaloacetate <=> L-Aspartate. L-Aspartate + 2-Oxoglutarate <=> Oxaloacetate + L-Glutamate (R00355, EC 2.6.1.1). Catalysed by aspartate aminotransferase: phhC.
* alpha-Isopropylmalate => (2R,3S)-3-Isopropylmalate. (2R,3S)-3-Isopropylmalate <=> alpha-Isopropylmalate (R10170, EC 4.2.1.33). Catalysed by 3-isopropylmalate/(R)-2-methylmalate dehydratase large subunit: leuC; 3-isopropylmalate/(R)-2-methylmalate dehydratase small subunit: leuD.
* (2R,3S)-3-Isopropylmalate => 4-Methyl-2-oxopentanoate. (2R,3S)-3-Isopropylmalate + NAD+ <=> 4-Methyl-2-oxopentanoate + CO2 + NADH + H+ (R10052, EC 1.1.1.85). Catalysed by 3-isopropylmalate dehydrogenase: leuB.
* 4-Methyl-2-oxopentanoate <=> L-Leucine. L-Leucine + 2-Oxoglutarate <=> 4-Methyl-2-oxopentanoate + L-Glutamate (R01090, EC 2.6.1.42). Catalysed by branched-chain amino acid aminotransferase: ilvE.
* 4-Methyl-2-oxopentanoate => 3-Methylbutanoyl-CoA. 4-Methyl-2-oxopentanoate + CoA + NAD+ <=> 3-Methylbutanoyl-CoA + CO2 + NADH + H+ (R01651, EC 1.2.1.25). Catalysed by 2-oxoisovalerate dehydrogenase E1 component subunit alpha: PLES_16431, bkdA1; 2-oxoisovalerate dehydrogenase E1 component subunit beta: PLES_16441, bkdA2; dihydrolipoyl dehydrogenase: PLES_26171, lpdV, lpdG, lpd3; 2-oxoisovalerate dehydrogenase E2 component (dihydrolipoyl transacylase): PLES_16451, bkdB.
* L-Alanine <=> Pyruvate. L-Alanine + Glyoxylate <=> Pyruvate + Glycine (R00369, EC 2.6.1.-). Catalysed by 2-aminoadipate transaminase: PLES_36731.
* 2-(2'-Methylthio)ethylmalic acid <=> 3-(2'-Methylthio)ethylmalic acid (R08620, EC 4.2.1.170). Catalysed by 3-isopropylmalate/(R)-2-methylmalate dehydratase large subunit: leuC.
* Links 2-Oxo-5-methylthiopentanoic acid and Homomethionine. 2-Oxo-5-methylthiopentanoic acid + L-Amino acid <=> Homomethionine + 2-Oxo acid (R08622, EC 2.6.1.-). Catalysed by branched-chain amino acid aminotransferase: ilvE.
* 2-(3'-Methylthio)propylmalic acid <=> 3-(3'-Methylthio)propylmalic acid (R08624, EC 4.2.1.170). Catalysed by 3-isopropylmalate/(R)-2-methylmalate dehydratase large subunit: leuC.
* Links 2-Oxo-6-methylthiohexanoic acid and Dihomomethionine. 2-Oxo-6-methylthiohexanoic acid + L-Amino acid <=> Dihomomethionine + 2-Oxo acid (R08626, EC 2.6.1.-). Catalysed by branched-chain amino acid aminotransferase: ilvE.
* 2-(4'-Methylthio)butylmalic acid <=> 3-(4'-Methylthio)butylmalic acid (R08628, EC 4.2.1.170). Catalysed by 3-isopropylmalate/(R)-2-methylmalate dehydratase large subunit: leuC.
* 2-(5'-Methylthio)pentylmalic acid <=> 3-(5'-Methylthio)pentylmalic acid (R08634, EC 4.2.1.170). Catalysed by 3-isopropylmalate/(R)-2-methylmalate dehydratase large subunit: leuC.
* 2-(6'-Methylthio)hexylmalic acid <=> 3-(6'-Methylthio)hexylmalic acid (R08641, EC 4.2.1.170). Catalysed by 3-isopropylmalate/(R)-2-methylmalate dehydratase large subunit: leuC.
* 2-(7'-Methylthio)heptylmalic acid <=> 3-(7'-Methylthio)heptylmalic acid (R08645, EC 4.2.1.170). Catalysed by 3-isopropylmalate/(R)-2-methylmalate dehydratase large subunit: leuC.

Modules complete in this genome:
* Valine/isoleucine biosynthesis, pyruvate => valine / 2-oxobutanoate => isoleucine (M00019)
* Ornithine biosynthesis, glutamate => ornithine (M00028)
* Citrate cycle, first carbon oxidation, oxaloacetate => 2-oxoglutarate (M00010)
* Citrate cycle, second carbon oxidation, 2-oxoglutarate => oxaloacetate (M00011)
* Leucine biosynthesis, 2-oxoisovalerate => 2-oxoisocaproate (M00432)
* Pyruvate oxidation, pyruvate => acetyl-CoA (M00307)
